One subsystem of AGORA2 Salmonella enterica subsp enterica serovar Javiana str GA MM04042433, a genome-scale metabolic model of Salmonella enterica subsp enterica serovar Javiana str GA MM04042433, version 2.01: 13 reactions and 22 genes.

1. ATP:Pantothenate 4-Phosphotransferase, EC 2.7.1.33
   ATP + pantetheine <-> ADP + proton + Pantetheine 4-phosphate  (cytosol)
   Genes: SEEJ0720_RS35075

2. Phosphopantetheine Adenylyltransferase (Ec 2.7.7.3)
   ATP + proton + Pantetheine 4-phosphate -> Dephospho-CoA + Diphosphate  (cytosol)
   Genes: (SEEJ0720_RS42025 or WP_001171884.1) or (WP_000648785.1 or SEEJ0720_RS37815)

3. Dephospho Coenzyme A Kinase, EC 2.7.1.24
   ATP + Dephospho-CoA -> ADP + Coenzyme A + proton  (cytosol)
   Genes: SEEJ0720_RS28680 or WP_001527320.1

4. 2 dehydropantoate formaldehyde lyase 3 methyl 2 oxobutanoate forming
   2-Dehydropantoate <-> 3-methyl-2-oxobutanoate + formaldehyde  (cytosol)
   Genes: SEEJ0720_RS42625

5. 3-methyl-2-oxobutanoate hydroxymethyltransferase, EC 2.1.2.11
   3-methyl-2-oxobutanoate + Water + 5,10-Methylenetetrahydrofolate -> 2-Dehydropantoate + 5,6,7,8-Tetrahydrofolate  (cytosol)
   Genes: (WP_000043006.1 or SEEJ0720_RS28475) or SEEJ0720_RS42625

6. 2 dehydropantoate 2 reductase, EC 1.1.1.169
   2-Dehydropantoate + proton + Nicotinamide adenine dinucleotide phosphate - reduced <-> Nicotinamide adenine dinucleotide phosphate + (R)-Pantoate  (cytosol)
   Genes: (SEEJ0720_RS37195 or WP_000024943.1) or (SEEJ0720_RS45480 or SEEJ0720_RS46360 or WP_000705816.1 or WP_001528649.1) or (WP_000705816.1 or WP_001528649.1 or SEEJ0720_RS46360 or SEEJ0720_RS45480)

7. pantothenate synthase, EC 6.3.2.1
   beta-alanine + ATP + (R)-Pantoate -> AMP + proton + (R)-Pantothenate + Diphosphate  (cytosol)
   Genes: WP_000905340.1 or SEEJ0720_RS28480

8. Pantothenate Kinase, EC 2.7.1.33
   ATP + (R)-Pantothenate -> D-4-Phosphopantothenate + ADP + proton  (cytosol)
   Genes: SEEJ0720_RS35075 or SEEJ0720_RS35075

9. Phosphopantothenate-Cysteine Ligase, EC 6.3.2.-, 6.3.2.5
   D-4-Phosphopantothenate + ATP + L-cysteine -> N-((R)-4-Phosphopantothenoyl)-L-cysteine + AMP + proton + Diphosphate  (cytosol)
   Genes: SEEJ0720_RS42050

10. Phosphopantothenoylcysteine Decarboxylase, EC 4.1.1.36
   N-((R)-4-Phosphopantothenoyl)-L-cysteine + proton -> Carbon dioxide + Pantetheine 4-phosphate  (cytosol)
   Genes: SEEJ0720_RS42050 and (WP_006494236.1 or SEEJ0720_RS42050)

11. (R)-4-Phosphopantothenate:L-Cysteine Ligase Ec:6.3.2.5
   D-4-Phosphopantothenate + CTP + L-cysteine -> N-((R)-4-Phosphopantothenoyl)-L-cysteine + CMP + proton + Diphosphate  (cytosol)
   Genes: SEEJ0720_RS42050

12. acyl-carrier protein synthase, EC 2.7.8.7
   apoprotein + Coenzyme A -> acyl carrier protein + proton + adenosine 3,5-bismonophosphate(4-)  (cytosol)
   Genes: SEEJ0720_RS46340

13. [acyl-carrier-protein] phosphodiesterase, EC 3.1.4.14
   acyl carrier protein + Water -> apoprotein + proton + Pantetheine 4-phosphate  (cytosol)
   Genes: SEEJ0720_RS0124585

Subsystem: CoA synthesis